Reactions with no subsystem in Pseudoxanthomonas suwonensis 11-1 (part 1 of 2)
Subsystem of KBase model GCF_000185965.1, a genome-scale metabolic model of Pseudoxanthomonas suwonensis 11-1. It holds 218 reactions and 188 genes.

1. FACOAL160(ISO) (rxn05250_c0), EC 6.2.1.3
   ATP + CoA + fa6 → PPi + AMP + fa6coa  (cytosol)
   Genes: PSESU_RS08530

2. isohexadecanoyl-1-acylglycerol-3-phosphate O-acyltransferase (rxn10219_c0), EC 2.3.1.51
   fa6coa + 1-isohexadecanoyl-sn-glycerol 3-phosphate → CoA + H+ + 1,2-diisohexadecanoyl-sn-glycerol 3-phosphate  (cytosol)
   Genes: PSESU_RS00415 and PSESU_RS01965 and PSESU_RS02490

3. isohexadecanoyl-phosphatidate cytidylyltransferase (rxn10225_c0), EC 2.7.7.41
   CTP + 1,2-diisohexadecanoyl-sn-glycerol 3-phosphate ⇌ PPi + H+ + CDP-1,2-diisohexadecanoylglycerol  (cytosol)
   Genes: PSESU_RS04495 and PSESU_RS02485

4. isohexadecanoyl-CDPdiacylglycerol-serine O-phosphatidyltransferase (rxn10231_c0), EC 2.7.8.8
   L-Serine + CDP-1,2-diisohexadecanoylglycerol → CMP + 2 H+ + Diisohexadecanoylphosphatidylserine  (cytosol)
   Genes: PSESU_RS12205 and PSESU_RS06285

5. isohexadecanoyl-phosphatidylserine decarboxylase (rxn10237_c0), EC 4.1.1.65
   2 H+ + Diisohexadecanoylphosphatidylserine ⇌ CO2 + Diisohexadecanoylphosphatidylethanolamine  (cytosol)
   Genes: PSESU_RS09780

6. isohexadecanoyl-CDPdiacylglycerol:sn-glycerol-3-phosphate 3-phosphatidyltransferase (rxn10264_c0), EC 2.7.8.5
   Glycerol-3-phosphate + CDP-1,2-diisohexadecanoylglycerol ⇌ CMP + Diisohexadecanoylphosphatidylglycerophosphate  (cytosol)
   Genes: PSESU_RS02495 and PSESU_RS06665

7. isohexadecanoyl-Diacylglycerol kinase (rxn10258_c0), EC 2.7.1.107
   ATP + 1,2-Diisohexadecanoyl-sn-glycerol ⇌ ADP + 1,2-diisohexadecanoyl-sn-glycerol 3-phosphate  (cytosol)
   Genes: PSESU_RS02715

8. isohexadecanoyl-glycerol-3-phosphate O-acyltransferase (rxn10210_c0), EC 2.3.1.15
   Glycerol-3-phosphate + fa6coa → CoA + 1-isohexadecanoyl-sn-glycerol 3-phosphate  (cytosol)
   Genes: PSESU_RS14665

9. 14-methyl-pentadecanoyl-ACP:[acyl-carrier-protein] transferase (rxn05456_c0), EC 2.3.1.0
   CoA + 2 H+ + 14-methyl-pentadecanoyl-ACP ⇌ fa6coa + ACP  (cytosol)
   Genes: PSESU_RS10040

10. [Acyl-carrier-protein] acetyltransferase (rxn05457_c0)
   CoA + Myristoyl-ACP ⇌ Myristoyl-CoA + ACP  (cytosol)
   Genes: PSESU_RS10040

11. myristoyl-glycerol-3-phosphate O-acyltransferase (rxn10203_c0), EC 2.3.1.15
   Glycerol-3-phosphate + Myristoyl-CoA → CoA + 1-tetradecanoyl-sn-glycerol 3-phosphate  (cytosol)
   Genes: PSESU_RS14665

12. myristoyl-1-acylglycerol-3-phosphate O-acyltransferase (rxn10212_c0), EC 2.3.1.51
   H+ + Myristoyl-CoA + 1-tetradecanoyl-sn-glycerol 3-phosphate → CoA + 1,2-ditetradecanoyl-sn-glycerol 3-phosphate  (cytosol)
   Genes: PSESU_RS00415 and PSESU_RS01965 and PSESU_RS02490

13. stearyl-ACP:[acyl-carrier-protein] transferase (rxn05459_c0), EC 2.3.1.3
   CoA + H+ + Octodecanoyl-ACP ⇌ strcoa + ACP  (cytosol)
   Genes: PSESU_RS10040

14. stearoyl-1-acylglycerol-3-phosphate O-acyltransferase (rxn10213_c0), EC 2.3.1.51
   H+ + strcoa + 1-octadecanoyl-sn-glycerol 3-phosphate → CoA + 1,2-dioctadecanoyl-sn-glycerol 3-phosphate  (cytosol)
   Genes: PSESU_RS00415 and PSESU_RS01965 and PSESU_RS02490

15. 13-methyl-tetra-decanoyl-ACP:[acyl-carrier-protein] transferase (rxn05453_c0), EC 2.3.1.0
   CoA + 2 H+ + 13-methyl-tetra-decanoyl-ACP ⇌ fa3coa + ACP  (cytosol)
   Genes: PSESU_RS10040

16. isopentadecanoyl-glycerol-3-phosphate O-acyltransferase (rxn10208_c0), EC 2.3.1.15
   Glycerol-3-phosphate + fa3coa → CoA + 1-isopentadecanoyl-sn-glycerol 3-phosphate  (cytosol)
   Genes: PSESU_RS14665

17. isopentadecanoyl-1-acylglycerol-3-phosphate O-acyltransferase (rxn10217_c0), EC 2.3.1.51
   fa3coa + 1-isopentadecanoyl-sn-glycerol 3-phosphate → CoA + H+ + 1,2-diisopentadecanoyl-sn-glycerol 3-phosphate  (cytosol)
   Genes: PSESU_RS00415 and PSESU_RS01965 and PSESU_RS02490

18. isopentadecanoyl-Diacylglycerol kinase (rxn10256_c0), EC 2.7.1.107
   ATP + 1,2-Diisopentadecanoyl-sn-glycerol ⇌ ADP + 1,2-diisopentadecanoyl-sn-glycerol 3-phosphate  (cytosol)
   Genes: PSESU_RS02715

19. isopentadecanoyl-phosphatidate cytidylyltransferase (rxn10223_c0), EC 2.7.7.41
   CTP + 1,2-diisopentadecanoyl-sn-glycerol 3-phosphate ⇌ PPi + H+ + CDP-1,2-diisopentadecanoylglycerol  (cytosol)
   Genes: PSESU_RS04495 and PSESU_RS02485

20. isopentadecanoyl-CDPdiacylglycerol:sn-glycerol-3-phosphate 3-phosphatidyltransferase (rxn10262_c0), EC 2.7.8.5
   Glycerol-3-phosphate + CDP-1,2-diisopentadecanoylglycerol ⇌ CMP + Diisopentadecanoylphosphatidylglycerophosphate  (cytosol)
   Genes: PSESU_RS02495 and PSESU_RS06665

21. isopentadecanoyl-CDPdiacylglycerol-serine O-phosphatidyltransferase (rxn10229_c0), EC 2.7.8.8
   L-Serine + CDP-1,2-diisopentadecanoylglycerol → CMP + 2 H+ + Diisopentadecanoylphosphatidylserine  (cytosol)
   Genes: PSESU_RS12205 and PSESU_RS06285

22. isopentadecanoyl-phosphatidylserine decarboxylase (rxn10235_c0), EC 4.1.1.65
   2 H+ + Diisopentadecanoylphosphatidylserine ⇌ CO2 + Diisopentadecanoylphosphatidylethanolamine  (cytosol)
   Genes: PSESU_RS09780

23. 2-methylbutanoyl-CoA:[acyl-carrier-protein] transferase (rxn05358_c0), EC 2.3.1.0
   2-Methylbutyryl-CoA + ACP ⇌ CoA + H+ + 2-methylbutyryl-ACP  (cytosol)
   Genes: PSESU_RS10040

24. 4-methyl-3-oxo-hexanoyl-ACP:malonyl-[acyl-carrier-protein] C-acyltransferase (decarboxylating) (rxn05359_c0), EC 2.3.1.0
   Malonyl-acyl-carrierprotein- + 2-methylbutyryl-ACP → CO2 + ACP + 4-methyl-3-oxo-hexanoyl-ACP  (cytosol)
   Genes: PSESU_RS10025 and PSESU_RS10045

25. 2-methylpropionyl-CoA:[acyl-carrier-protein] transferase (rxn05408_c0), EC 2.3.1.0
   Isobutyryl-CoA + ACP ⇌ CoA + H+ + isobutyryl-ACP  (cytosol)
   Genes: PSESU_RS10040

26. 2-methylpropionyl-ACP:malonyl-[acyl-carrier-protein] C-acyltransferase (decarboxylating) (rxn05409_c0), EC 2.3.1.0
   Malonyl-acyl-carrierprotein- + isobutyryl-ACP → CO2 + ACP + 4-methyl-3-oxo-pentanoyl-ACP  (cytosol)
   Genes: PSESU_RS10025 and PSESU_RS10045

27. 14-methyl-hexa-decanoyl-ACP:[acyl-carrier-protein] transferase (rxn05452_c0), EC 2.3.1.0
   CoA + 2 H+ + 14-methyl-hexa-decanoyl-ACP ⇌ fa12coa + ACP  (cytosol)
   Genes: PSESU_RS10040

28. anteisoheptadecanoyl-1-acylglycerol-3-phosphate O-acyltransferase (rxn10215_c0), EC 2.3.1.51
   fa12coa + 1-anteisoheptadecanoyl-sn-glycerol 3-phosphate → CoA + H+ + 1,2-dianteisoheptadecanoyl-sn-glycerol 3-phosphate  (cytosol)
   Genes: PSESU_RS00415 and PSESU_RS01965 and PSESU_RS02490

29. anteisoheptadecanoyl-Diacylglycerol kinase (rxn10254_c0), EC 2.7.1.107
   ATP + 1,2-Dianteisoheptadecanoyl-sn-glycerol ⇌ ADP + 1,2-dianteisoheptadecanoyl-sn-glycerol 3-phosphate  (cytosol)
   Genes: PSESU_RS02715

30. anteisoheptadecanoyl-phosphatidate cytidylyltransferase (rxn10221_c0), EC 2.7.7.41
   CTP + 1,2-dianteisoheptadecanoyl-sn-glycerol 3-phosphate ⇌ PPi + H+ + CDP-1,2-dianteisoheptadecanoylglycerol  (cytosol)
   Genes: PSESU_RS04495 and PSESU_RS02485

31. anteisoheptadecanoyl-CDPdiacylglycerol-serine O-phosphatidyltransferase (rxn10227_c0), EC 2.7.8.8
   L-Serine + CDP-1,2-dianteisoheptadecanoylglycerol → CMP + 2 H+ + Dianteisoheptadecanoylphosphatidylserine  (cytosol)
   Genes: PSESU_RS12205 and PSESU_RS06285

32. anteisoheptadecanoyl-phosphatidylserine decarboxylase (rxn10233_c0), EC 4.1.1.65
   2 H+ + Dianteisoheptadecanoylphosphatidylserine ⇌ CO2 + Dianteisoheptadecanoylphosphatidylethanolamine  (cytosol)
   Genes: PSESU_RS09780

33. GramNegativeBiomass auto biomass (bio1_biomass)
   35.5403 H2O + 40.1102 ATP + 0.00309647 NAD + 0.00309647 NADP + 0.00309647 CoA + 0.00309647 FAD + 0.00309647 Pyridoxal phosphate + 0.00309647 S-Adenosyl-L-methionine + 0.219088 L-Glutamate + 0.00309647 Heme + 0.00309647 Mn2+ + 0.50987 Glycine + 0.00309647 Zn2+ + 0.427934 L-Alanine + 0.135407 GTP + 0.285438 L-Lysine + 0.200831 L-Aspartate + 0.00309647 GSH + 0.00309647 Sulfate + 0.246697 L-Arginine + 0.0841036 CTP + 0.219088 L-Glutamine + 0.179456 L-Serine + 0.00309647 TPP + 0.00309647 Cu2+ + 0.127801 L-Methionine + 0.0908319 UTP + 0.00309647 Ca2+ + 0.0472019 L-Tryptophan + 0.154519 L-Phenylalanine + 0.120677 L-Tyrosine + 0.0761465 L-Cysteine + 0.00309647 Tetrahydrofolate + 0.00309647 Cl- + 0.375389 L-Leucine + 0.00954633 dATP + 0.00309647 Putrescine + 0.0792636 L-Histidine + 0.184355 L-Proline + 0.200831 L-Asparagine + 0.00309647 Co2+ + 0.352233 L-Valine + 0.211073 L-Threonine + 0.00309647 Calomide + 0.00309647 10-Formyltetrahydrofolate + 0.00309647 K+ + 0.00309647 Riboflavin + 0.0224883 dGTP + 0.00309647 Mg + 0.00309647 Spermidine + 0.241799 L-Isoleucine + 0.00309647 5-Methyltetrahydrofolate + 0.0224883 dCTP + 0.00954633 TTP + 0.00309647 Siroheme + 0.0250106 Bactoprenyl diphosphate + 0.00309647 Fe2+ + 0.00309647 fe3 + 0.00309647 ACP + 0.00309647 2-Demethylmenaquinone 8 + 0.0250106 core oligosaccharide lipid A + 0.00309647 Menaquinone 8 + 0.010648 phosphatidylethanolamine dioctadecanoyl + 0.010648 Phosphatidylglycerol dioctadecanoyl + 0.00309647 Ubiquinone-8 + 0.0250106 Peptidoglycan polymer (n subunits) + 0.010648 Diisoheptadecanoylphosphatidylethanolamine + 0.010648 Dianteisoheptadecanoylphosphatidylethanolamine + 0.010648 Diisoheptadecanoylphosphatidylglycerol + 0.010648 Dianteisoheptadecanoylphosphatidylglycerol + 0.010648 Stearoylcardiolipin (B. subtilis) + 0.010648 Isoheptadecanoylcardiolipin (B. subtilis) + 0.010648 Anteisoheptadecanoylcardiolipin (B. subtilis) + Protein biosynthesis + DNA replication + RNA transcription → 40 ADP + 39.9969 Phosphate + 0.484587 PPi + 40 H+ + 0.00309647 Dimethylbenzimidazole + 0.00309647 Cobinamide + Biomass + 0.00309647 apo-ACP + 0.0250106 Peptidoglycan polymer (n-1 subunits)  (cytosol)

34. Peptidoglycan subunit synthesis (rxn10199_c0)
   Undecaprenyl-diphospho-N-acetylmuramoyl--N-acetylglucosamine-L-ala-D-glu-meso-2-6-diaminopimeloyl-D-ala-D-ala + Peptidoglycan polymer (n-1 subunits) ⇌ Bactoprenyl diphosphate + Peptidoglycan polymer (n subunits)  (cytosol)
   Genes: PSESU_RS03460 and PSESU_RS02695

35. anteisoheptadecanoyl-CDPdiacylglycerol:sn-glycerol-3-phosphate 3-phosphatidyltransferase (rxn10260_c0), EC 2.7.8.5
   Glycerol-3-phosphate + CDP-1,2-dianteisoheptadecanoylglycerol ⇌ CMP + Dianteisoheptadecanoylphosphatidylglycerophosphate  (cytosol)
   Genes: PSESU_RS02495 and PSESU_RS06665

36. anteisoheptadecanoyl-Phosphatidylglycerophosphate phosphohydrolase (rxn10266_c0), EC 3.1.3.27
   H2O + Dianteisoheptadecanoylphosphatidylglycerophosphate → Phosphate + H+ + Dianteisoheptadecanoylphosphatidylglycerol  (cytosol)

37. anteisoheptadecanoyl-cardiolipin synthase (rxn10338_c0)
   2 Dianteisoheptadecanoylphosphatidylglycerol ⇌ Glycerol + Anteisoheptadecanoylcardiolipin (B. subtilis)  (cytosol)
   Genes: PSESU_RS13520 and PSESU_RS00070

38. stearoyl-cardiolipin synthase (rxn10336_c0)
   2 Phosphatidylglycerol dioctadecanoyl ⇌ Glycerol + Stearoylcardiolipin (B. subtilis)  (cytosol)
   Genes: PSESU_RS13520 and PSESU_RS00070

39. isoheptadecanoyl-cardiolipin synthase (rxn10337_c0)
   2 Diisoheptadecanoylphosphatidylglycerol ⇌ Glycerol + Isoheptadecanoylcardiolipin (B. subtilis)  (cytosol)
   Genes: PSESU_RS13520 and PSESU_RS00070

40. myristoyl-cardiolipin synthase (rxn10335_c0)
   2 Phosphatidylglycerol ditetradecanoyl ⇌ Glycerol + Myristoylcardiolipin (B. subtilis)  (cytosol)
   Genes: PSESU_RS13520 and PSESU_RS00070

41. isohexadecanoyl-cardiolipin synthase (rxn10342_c0)
   2 Diisohexadecanoylphosphatidylglycerol ⇌ Glycerol + Isohexadecanoylcardiolipin (B. subtilis)  (cytosol)
   Genes: PSESU_RS13520 and PSESU_RS00070

42. isopentadecanoyl-cardiolipin synthase (rxn10340_c0)
   2 Diisopentadecanoylphosphatidylglycerol ⇌ Glycerol + Isopentadecanoylcardiolipin (B. subtilis)  (cytosol)
   Genes: PSESU_RS13520 and PSESU_RS00070

43. palmitoyl-cardiolipin synthase (rxn10334_c0)
   2 Phosphatidylglycerol dihexadecanoyl ⇌ Glycerol + Palmitoylcardiolipin (B. subtilis)  (cytosol)
   Genes: PSESU_RS13520 and PSESU_RS00070

44. isotetradecanoyl-cardiolipin synthase (rxn10339_c0)
   2 Diisotetradecanoylphosphatidylglycerol ⇌ Glycerol + Isotetradecanoylcardiolipin (B. subtilis)  (cytosol)
   Genes: PSESU_RS13520 and PSESU_RS00070

45. anteisopentadecanoyl-cardiolipin synthase (rxn10341_c0)
   2 Dianteisopentadecanoylphosphatidylglycerol ⇌ Glycerol + Anteisopentadecanoylcardiolipin (B. subtilis)  (cytosol)
   Genes: PSESU_RS13520 and PSESU_RS00070

46. anteisoheptadecanoyl-glycerol-3-phosphate O-acyltransferase (rxn10206_c0), EC 2.3.1.15
   Glycerol-3-phosphate + fa12coa → CoA + 1-anteisoheptadecanoyl-sn-glycerol 3-phosphate  (cytosol)
   Genes: PSESU_RS14665

47. 12-methyl-tetra-decanoyl-ACP:[acyl-carrier-protein] transferase (rxn05451_c0), EC 2.3.1.0
   CoA + 2 H+ + 12-methyl-tetra-decanoyl-ACP ⇌ fa4coa + ACP  (cytosol)
   Genes: PSESU_RS10040

48. anteisopentadecanoyl-glycerol-3-phosphate O-acyltransferase (rxn10209_c0), EC 2.3.1.15
   Glycerol-3-phosphate + fa4coa → CoA + 1-anteisopentadecanoyl-sn-glycerol 3-phosphate  (cytosol)
   Genes: PSESU_RS14665

49. anteisopentadecanoyl-1-acylglycerol-3-phosphate O-acyltransferase (rxn10218_c0), EC 2.3.1.51
   fa4coa + 1-anteisopentadecanoyl-sn-glycerol 3-phosphate → CoA + H+ + 1,2-dianteisopentadecanoyl-sn-glycerol 3-phosphate  (cytosol)
   Genes: PSESU_RS00415 and PSESU_RS01965 and PSESU_RS02490

50. anteisopentadecanoyl-phosphatidate cytidylyltransferase (rxn10224_c0), EC 2.7.7.41
   CTP + 1,2-dianteisopentadecanoyl-sn-glycerol 3-phosphate ⇌ PPi + H+ + CDP-1,2-dianteisopentadecanoylglycerol  (cytosol)
   Genes: PSESU_RS04495 and PSESU_RS02485

51. anteisopentadecanoyl-CDPdiacylglycerol-serine O-phosphatidyltransferase (rxn10230_c0), EC 2.7.8.8
   L-Serine + CDP-1,2-dianteisopentadecanoylglycerol → CMP + 2 H+ + Dianteisopentadecanoylphosphatidylserine  (cytosol)
   Genes: PSESU_RS12205 and PSESU_RS06285

52. anteisopentadecanoyl-phosphatidylserine decarboxylase (rxn10236_c0), EC 4.1.1.65
   2 H+ + Dianteisopentadecanoylphosphatidylserine ⇌ CO2 + Dianteisopentadecanoylphosphatidylethanolamine  (cytosol)
   Genes: PSESU_RS09780

53. anteisopentadecanoyl-CDPdiacylglycerol:sn-glycerol-3-phosphate 3-phosphatidyltransferase (rxn10263_c0), EC 2.7.8.5
   Glycerol-3-phosphate + CDP-1,2-dianteisopentadecanoylglycerol ⇌ CMP + Dianteisopentadecanoylphosphatidylglycerophosphate  (cytosol)
   Genes: PSESU_RS02495 and PSESU_RS06665

54. anteisopentadecanoyl-Diacylglycerol kinase (rxn10257_c0), EC 2.7.1.107
   ATP + 1,2-Dianteisopentadecanoyl-sn-glycerol ⇌ ADP + 1,2-dianteisopentadecanoyl-sn-glycerol 3-phosphate  (cytosol)
   Genes: PSESU_RS02715

55. 12-methyl-tridecanoyl-ACP:[acyl-carrier-protein] transferase (rxn05455_c0), EC 2.3.1.0
   CoA + 2 H+ + 12-methyl-tridecanoyl-ACP ⇌ fa1coa + ACP  (cytosol)
   Genes: PSESU_RS10040

56. isotetradecanoyl-1-acylglycerol-3-phosphate O-acyltransferase (rxn10216_c0), EC 2.3.1.51
   fa1coa + 1-isotetradecanoyl-sn-glycerol 3-phosphate → CoA + H+ + 1,2-diisotetradecanoyl-sn-glycerol 3-phosphate  (cytosol)
   Genes: PSESU_RS00415 and PSESU_RS01965 and PSESU_RS02490

57. isotetradecanoyl-phosphatidate cytidylyltransferase (rxn10222_c0), EC 2.7.7.41
   CTP + 1,2-diisotetradecanoyl-sn-glycerol 3-phosphate ⇌ PPi + H+ + CDP-1,2-diisotetradecanoylglycerol  (cytosol)
   Genes: PSESU_RS04495 and PSESU_RS02485

58. isotetradecanoyl-CDPdiacylglycerol-serine O-phosphatidyltransferase (rxn10228_c0), EC 2.7.8.8
   L-Serine + CDP-1,2-diisotetradecanoylglycerol → CMP + 2 H+ + Diisotetradecanoylphosphatidylserine  (cytosol)
   Genes: PSESU_RS12205 and PSESU_RS06285

59. isotetradecanoyl-phosphatidylserine decarboxylase (rxn10234_c0), EC 4.1.1.65
   2 H+ + Diisotetradecanoylphosphatidylserine ⇌ CO2 + Diisotetradecanoylphosphatidylethanolamine  (cytosol)
   Genes: PSESU_RS09780

60. isotetradecanoyl-CDPdiacylglycerol:sn-glycerol-3-phosphate 3-phosphatidyltransferase (rxn10261_c0), EC 2.7.8.5
   Glycerol-3-phosphate + CDP-1,2-diisotetradecanoylglycerol ⇌ CMP + Diisotetradecanoylphosphatidylglycerophosphate  (cytosol)
   Genes: PSESU_RS02495 and PSESU_RS06665

61. isotetradecanoyl-Diacylglycerol kinase (rxn10255_c0), EC 2.7.1.107
   ATP + 1,2-Diisotetradecanoyl-sn-glycerol ⇌ ADP + 1,2-diisotetradecanoyl-sn-glycerol 3-phosphate  (cytosol)
   Genes: PSESU_RS02715

62. isotetradecanoyl-glycerol-3-phosphate O-acyltransferase (rxn10207_c0), EC 2.3.1.15
   Glycerol-3-phosphate + fa1coa → CoA + 1-isotetradecanoyl-sn-glycerol 3-phosphate  (cytosol)
   Genes: PSESU_RS14665

63. 15-methyl-hexa-decanoyl-ACP:[acyl-carrier-protein] transferase (rxn05454_c0), EC 2.3.1.0
   CoA + 2 H+ + 15-methyl-hexa-decanoyl-ACP ⇌ fa11coa + ACP  (cytosol)
   Genes: PSESU_RS10040

64. isoheptadecanoyl-glycerol-3-phosphate O-acyltransferase (rxn10205_c0), EC 2.3.1.15
   Glycerol-3-phosphate + fa11coa → CoA + 1-isoheptadecanoyl-sn-glycerol 3-phosphate  (cytosol)
   Genes: PSESU_RS14665

65. isoheptadecanoyl-1-acylglycerol-3-phosphate O-acyltransferase (rxn10214_c0), EC 2.3.1.51
   fa11coa + 1-isoheptadecanoyl-sn-glycerol 3-phosphate → CoA + H+ + 1,2-diisoheptadecanoyl-sn-glycerol 3-phosphate  (cytosol)
   Genes: PSESU_RS00415 and PSESU_RS01965 and PSESU_RS02490

66. isoheptadecanoyl-Diacylglycerol kinase (rxn10253_c0), EC 2.7.1.107
   ATP + 1,2-Diisoheptadecanoyl-sn-glycerol ⇌ ADP + 1,2-diisoheptadecanoyl-sn-glycerol 3-phosphate  (cytosol)
   Genes: PSESU_RS02715

67. isoheptadecanoyl-phosphatidate cytidylyltransferase (rxn10220_c0), EC 2.7.7.41
   CTP + 1,2-diisoheptadecanoyl-sn-glycerol 3-phosphate ⇌ PPi + H+ + CDP-1,2-diisoheptadecanoylglycerol  (cytosol)
   Genes: PSESU_RS04495 and PSESU_RS02485

68. isoheptadecanoyl-CDPdiacylglycerol-serine O-phosphatidyltransferase (rxn10226_c0), EC 2.7.8.8
   L-Serine + CDP-1,2-diisoheptadecanoylglycerol → CMP + 2 H+ + Diisoheptadecanoylphosphatidylserine  (cytosol)
   Genes: PSESU_RS12205 and PSESU_RS06285

69. isoheptadecanoyl-phosphatidylserine decarboxylase (rxn10232_c0), EC 4.1.1.65
   2 H+ + Diisoheptadecanoylphosphatidylserine ⇌ CO2 + Diisoheptadecanoylphosphatidylethanolamine  (cytosol)
   Genes: PSESU_RS09780

70. isoheptadecanoyl-CDPdiacylglycerol:sn-glycerol-3-phosphate 3-phosphatidyltransferase (rxn10259_c0), EC 2.7.8.5
   Glycerol-3-phosphate + CDP-1,2-diisoheptadecanoylglycerol ⇌ CMP + Diisoheptadecanoylphosphatidylglycerophosphate  (cytosol)
   Genes: PSESU_RS02495 and PSESU_RS06665

71. isoheptadecanoyl-Phosphatidylglycerophosphate phosphohydrolase (rxn10265_c0), EC 3.1.3.27
   H2O + Diisoheptadecanoylphosphatidylglycerophosphate → Phosphate + H+ + Diisoheptadecanoylphosphatidylglycerol  (cytosol)

72. 3-methylbutanoyl-CoA:[acyl-carrier-protein] transferase (rxn05383_c0), EC 2.3.1.0
   Isovaleryl-CoA + ACP ⇌ CoA + H+ + isovaleryl-ACP  (cytosol)
   Genes: PSESU_RS10040

73. 3-methylbutanoyl-ACP:malonyl-[acyl-carrier-protein] C-acyltransferase (decarboxylating) (rxn05384_c0), EC 2.3.1.0
   Malonyl-acyl-carrierprotein- + isovaleryl-ACP → CO2 + ACP + 5-methyl-3-oxo-hexanoyl-ACP  (cytosol)
   Genes: PSESU_RS10025 and PSESU_RS10045

74. 5-methyl-3-oxo-hexanoyl-ACP:NADP+ oxidoreductase (rxn05385_c0), EC 1.1.1.0
   NADPH + H+ + 5-methyl-3-oxo-hexanoyl-ACP ⇌ NADP + 5-methyl-3-hydroxy-hexanoyl-ACP  (cytosol)
   Genes: PSESU_RS04810 and PSESU_RS07940 and PSESU_RS10035

75. 5-methyl-3-hydroxy-hexanoyl-ACP hydro-lyase (rxn05386_c0), EC 4.2.1.0
   5-methyl-3-hydroxy-hexanoyl-ACP → H2O + 5-methyl-trans-hex-2-enoyl-ACP  (cytosol)

76. 5-methyl-trans-hex-2-enoyl-ACP:NADP+ oxidoreductase (A-specific) (rxn05387_c0), EC 1.3.1.0
   NADPH + H+ + 5-methyl-trans-hex-2-enoyl-ACP → NADP + 5-methyl-hexanoyl-ACP  (cytosol)

77. 5-methyl-hexanoyl-ACP:malonyl-[acyl-carrier-protein] C-acyltransferase (decarboxylating) (rxn05388_c0), EC 2.3.1.0
   Malonyl-acyl-carrierprotein- + 5-methyl-hexanoyl-ACP → CO2 + ACP + 7-methyl-3-oxo-octanoyl-ACP  (cytosol)
   Genes: PSESU_RS10025 and PSESU_RS10045

78. 7-methyl-3-oxo-octanoyl-ACP:NADP+ oxidoreductase (rxn05389_c0), EC 1.1.1.0
   NADPH + H+ + 7-methyl-3-oxo-octanoyl-ACP ⇌ NADP + 7-methyl-3-hydroxy-octanoyl-ACP  (cytosol)
   Genes: PSESU_RS04810 and PSESU_RS07940 and PSESU_RS10035

79. 7-methyl-3-hydroxy-octanoyl-ACP hydro-lyase (rxn05390_c0), EC 4.2.1.0
   7-methyl-3-hydroxy-octanoyl-ACP → H2O + 7-methyl-trans-oct-2-enoyl-ACP  (cytosol)

80. 7-methyl-trans-oct-2-enoyl-ACP:NADP+ oxidoreductase (A-specific) (rxn05391_c0), EC 1.3.1.0
   NADPH + H+ + 7-methyl-trans-oct-2-enoyl-ACP → NADP + 7-methyl-octanoyl-ACP  (cytosol)

81. 7-methyl-octanoyl-ACP:malonyl-[acyl-carrier-protein] C-acyltransferase (decarboxylating) (rxn05392_c0), EC 2.3.1.0
   Malonyl-acyl-carrierprotein- + 7-methyl-octanoyl-ACP → CO2 + ACP + 9-methyl-3-oxo-decanoyl-ACP  (cytosol)
   Genes: PSESU_RS10025 and PSESU_RS10045

82. 9-methyl-3-oxo-decanoyl-ACP:NADP+ oxidoreductase (rxn05393_c0), EC 1.1.1.0
   NADPH + H+ + 9-methyl-3-oxo-decanoyl-ACP ⇌ NADP + 9-methyl-3-hydroxy-decanoyl-ACP  (cytosol)
   Genes: PSESU_RS04810 and PSESU_RS07940 and PSESU_RS10035

83. 9-methyl-3-hydroxy-decanoyl-ACP hydro-lyase (rxn05394_c0), EC 4.2.1.0
   9-methyl-3-hydroxy-decanoyl-ACP → H2O + 9-methyl-trans-dec-2-enoyl-ACP  (cytosol)

84. 9-methyl-trans-dec-2-enoyl-ACP:NAD+ oxidoreductase (A-specific) (rxn05441_c0), EC 1.3.1.0
   NADH + H+ + 9-methyl-trans-dec-2-enoyl-ACP → NAD + 9-methyl-decanoyl-ACP  (cytosol)

85. 9-methyl-decanoyl-ACP:malonyl-[acyl-carrier-protein] C-acyltransferase (decarboxylating) (rxn05396_c0), EC 2.3.1.0
   Malonyl-acyl-carrierprotein- + 9-methyl-decanoyl-ACP → CO2 + ACP + 11-methyl-3-oxo-dodecanoyl-ACP  (cytosol)
   Genes: PSESU_RS10025 and PSESU_RS10045

86. 11-methyl-3-oxo-dodecanoyl-ACP:NADP+ oxidoreductase (rxn05397_c0), EC 1.1.1.0
   NADPH + H+ + 11-methyl-3-oxo-dodecanoyl-ACP ⇌ NADP + 11-methyl-3-hydroxy-dodecanoyl-ACP  (cytosol)
   Genes: PSESU_RS10035 and PSESU_RS07940 and PSESU_RS04810

87. 11-methyl-3-hydroxy-dodecanoyl-ACP hydro-lyase (rxn05398_c0), EC 4.2.1.0
   11-methyl-3-hydroxy-dodecanoyl-ACP → H2O + 11-methyl-trans-dodec-2-enoyl-ACP  (cytosol)

88. 11-methyl-trans-dodec-2-enoyl-ACP:NAD+ oxidoreductase (A-specific) (rxn05442_c0), EC 1.3.1.0
   NADH + H+ + 11-methyl-trans-dodec-2-enoyl-ACP → NAD + 11-methyl-dodecanoyl-ACP  (cytosol)

89. 11-methyl-dodecanoyl-ACP:malonyl-[acyl-carrier-protein] C-acyltransferase (decarboxylating) (rxn05400_c0), EC 2.3.1.0
   Malonyl-acyl-carrierprotein- + 11-methyl-dodecanoyl-ACP → CO2 + ACP + 13-methyl-3-oxo-tetra-decanoyl-ACP  (cytosol)
   Genes: PSESU_RS10025 and PSESU_RS10045

90. 13-methyl-3-oxo-tetra-decanoyl-ACP:NADP+ oxidoreductase (rxn05401_c0), EC 1.1.1.0
   NADPH + H+ + 13-methyl-3-oxo-tetra-decanoyl-ACP ⇌ NADP + 13-methyl-3-hydroxy-tetra-decanoyl-ACP  (cytosol)
   Genes: PSESU_RS04810 and PSESU_RS07940 and PSESU_RS10035

91. 13-methyl-3-hydroxy-tetra-decanoyl-ACP hydro-lyase (rxn05402_c0), EC 4.2.1.0
   13-methyl-3-hydroxy-tetra-decanoyl-ACP → H2O + 13-methyl-trans-tetra-dec-2-enoyl-ACP  (cytosol)

92. 13-methyl-trans-tetra-dec-2-enoyl-ACP:NAD+ oxidoreductase (A-specific) (rxn05443_c0), EC 1.3.1.0
   NADH + H+ + 13-methyl-trans-tetra-dec-2-enoyl-ACP → NAD + 13-methyl-tetra-decanoyl-ACP  (cytosol)

93. 13-methyl-tetra-decanoyl-ACP:malonyl-[acyl-carrier-protein] C-acyltransferase (decarboxylating) (rxn05404_c0), EC 2.3.1.0
   Malonyl-acyl-carrierprotein- + 13-methyl-tetra-decanoyl-ACP → CO2 + ACP + 15-methyl-3-oxo-hexa-decanoyl-ACP  (cytosol)
   Genes: PSESU_RS10025 and PSESU_RS10045

94. 15-methyl-3-oxo-hexa-decanoyl-ACP:NADP+ oxidoreductase (rxn05405_c0), EC 1.1.1.0
   NADPH + H+ + 15-methyl-3-oxo-hexa-decanoyl-ACP ⇌ NADP + 15-methyl-3-hydroxy-hexa-decanoyl-ACP  (cytosol)
   Genes: PSESU_RS07940 and PSESU_RS10035 and PSESU_RS04810

95. 15-methyl-3-hydroxy-hexa-decanoyl-ACP hydro-lyase (rxn05406_c0), EC 4.2.1.0
   15-methyl-3-hydroxy-hexa-decanoyl-ACP → H2O + 15-methyl-trans-hexa-dec-2-enoyl-ACP  (cytosol)

96. 15-methyl-trans-hexa-dec-2-enoyl-ACP:NADP+ oxidoreductase (A-specific) (rxn05407_c0), EC 1.3.1.0
   NADPH + H+ + 15-methyl-trans-hexa-dec-2-enoyl-ACP → NADP + 15-methyl-hexa-decanoyl-ACP  (cytosol)

97. 4-methyl-3-oxo-pentanoyl-ACP:NADP+ oxidoreductase (rxn05410_c0), EC 1.1.1.0
   NADPH + H+ + 4-methyl-3-oxo-pentanoyl-ACP ⇌ NADP + 4-methyl-3-hydroxy-pentanoyl-ACP  (cytosol)
   Genes: PSESU_RS10035 and PSESU_RS07940 and PSESU_RS04810

98. 4-methyl-3-oxo-hexanoyl-ACP:NADP+ oxidoreductase (rxn05360_c0), EC 1.1.1.0
   NADPH + H+ + 4-methyl-3-oxo-hexanoyl-ACP ⇌ NADP + 4-methyl-3-hydroxy-hexanoyl-ACP  (cytosol)
   Genes: PSESU_RS10035 and PSESU_RS07940 and PSESU_RS04810

99. 4-methyl-3-hydroxy-hexanoyl-ACP hydro-lyase (rxn05361_c0), EC 4.2.1.0
   4-methyl-3-hydroxy-hexanoyl-ACP → H2O + 4-methyl-trans-hex-2-enoyl-ACP  (cytosol)

100. 4-methyl-trans-hex-2-enoyl-ACP:NAD+ oxidoreductase (A-specific) (rxn05433_c0), EC 1.3.1.0
   NADH + H+ + 4-methyl-trans-hex-2-enoyl-ACP → NAD + 4-methyl-hexanoyl-ACP  (cytosol)

101. 4-methyl-hexanoyl-ACP:malonyl-[acyl-carrier-protein] C-acyltransferase (decarboxylating) (rxn05363_c0), EC 2.3.1.0
   Malonyl-acyl-carrierprotein- + 4-methyl-hexanoyl-ACP → CO2 + ACP + 6-methyl-3-oxo-octanoyl-ACP  (cytosol)
   Genes: PSESU_RS10025 and PSESU_RS10045

102. 6-methyl-3-oxo-octanoyl-ACP:NADP+ oxidoreductase (rxn05364_c0), EC 1.1.1.0
   NADPH + H+ + 6-methyl-3-oxo-octanoyl-ACP ⇌ NADP + 6-methyl-3-hydroxy-octanoyl-ACP  (cytosol)
   Genes: PSESU_RS10035 and PSESU_RS07940 and PSESU_RS04810

103. 6-methyl-3-hydroxy-octanoyl-ACP hydro-lyase (rxn05365_c0), EC 4.2.1.0
   6-methyl-3-hydroxy-octanoyl-ACP → H2O + 6-methyl-trans-oct-2-enoyl-ACP  (cytosol)

104. 6-methyl-trans-oct-2-enoyl-ACP:NAD+ oxidoreductase (A-specific) (rxn05434_c0), EC 1.3.1.0
   NADH + H+ + 6-methyl-trans-oct-2-enoyl-ACP → NAD + 6-methyl-octanoyl-ACP  (cytosol)

105. 6-methyl-octanoyl-ACP:malonyl-[acyl-carrier-protein] C-acyltransferase (decarboxylating) (rxn05367_c0), EC 2.3.1.0
   Malonyl-acyl-carrierprotein- + 6-methyl-octanoyl-ACP → CO2 + ACP + 8-methyl-3-oxo-decanoyl-ACP  (cytosol)
   Genes: PSESU_RS10025 and PSESU_RS10045

106. 8-methyl-3-oxo-decanoyl-ACP:NADP+ oxidoreductase (rxn05368_c0), EC 1.1.1.0
   NADPH + H+ + 8-methyl-3-oxo-decanoyl-ACP ⇌ NADP + 8-methyl-3-hydroxy-decanoyl-ACP  (cytosol)
   Genes: PSESU_RS04810 and PSESU_RS07940 and PSESU_RS10035